One subsystem of output (mishakula-group/BioEMMA_article), a genome-scale metabolic model of an organism or community that the file does not name: 3 reactions and 8 genes.

reaction | equation | compartment | EC | gene rule | PMID
3-oxoadipate:NAD+ oxidoreductase | H+ + NADH + Maleylacetate -> NAD + 3-Oxoadipate | cytosol | 1.3.1.32 | GJPNBCKF_00715 or GJPNBCKF_02933 or GJPNBCKF_03039 or GJPNBCKF_03333 or GJPNBCKF_03409 or GJPNBCKF_03979 or GJPNBCKF_04011 or GJPNBCKF_04182 | -
3-oxoadipate:NADP+ oxidoreductase | H+ + NADPH + Maleylacetate -> NADP + 3-Oxoadipate | cytosol | 1.3.1.32 | GJPNBCKF_00715 or GJPNBCKF_02933 or GJPNBCKF_03039 or GJPNBCKF_03333 or GJPNBCKF_03409 or GJPNBCKF_03979 or GJPNBCKF_04011 or GJPNBCKF_04182 | -
maleylacetate reductase | H+ + NADH + 5-Methylmaleylacetate -> NAD + 2-Methyl-3-oxoadipate | cytosol | 1.3.1.32 | GJPNBCKF_00715 or GJPNBCKF_02933 or GJPNBCKF_03039 or GJPNBCKF_03333 or GJPNBCKF_03409 or GJPNBCKF_03979 or GJPNBCKF_04011 or GJPNBCKF_04182 | -

Subsystem: 2,4,6-trichlorophenol degradation